Xylan Metabolism in an organism or community that the file does not name
Subsystem of SRR9219865.asm1 (Gibbons-Lab/2021_microbiome_course_data), a genome-scale metabolic model of an organism or community that the file does not name. It holds 4 reactions and 1 gene.
The model file names no subsystems; reactions are grouped by the subsystem or pathway that their identifiers have in BiGG, VMH, KEGG or MetaCyc, so a group may be only a fragment of its pathway.

1. Alpha-glucuronidase, de-branching xylan
   H2O + Xylan (4 backbone units, 1 glcur side chain) <-> D-Glucuronate + Xylotetraose  (cytosol)

2. Exo-xylosidase
   3 H2O + Xylotetraose <-> 4 D-Xylose  (cytosol)
   Genes: k141_227_17

3. Exo-xylosidase
   2 H2O + Xylotriose <-> 3 D-Xylose  (cytosol)
   Genes: k141_227_17

4. Exo-xylosidase
   H2O + Xylobiose <-> 2 D-Xylose  (cytosol)
   Genes: k141_227_17